796_or_mb1_mdr_rdr_dp_mb2_lib_bz_fix (JorgeAEP/JorgeEspejel_MasterThesis): TCA cycle
Organism: an organism or community that the file does not name
3 reactions and 5 genes.
The model file names no subsystems; reactions are grouped by the subsystem or pathway that their identifiers have in BiGG, VMH, KEGG or MetaCyc, so a group may be only a fragment of its pathway.

1. Pyruvate carboxylase, EC 6.4.1.1
   ATP + Bicarbonate + Pyruvate → ADP + H+ + Oxaloacetate + Phosphate  (cytosol)
   Genes: CPMLCC_02656

2. Pyruvate dehydrogenase (dihydrolipoamide dehydrogenase) reversible, EC 1.8.1.4
   Dihydrolipoamide + NAD+ → H+ + Lipoamide + NADH  (cytosol)
   Genes: CPMLCC_00992 or CPMLCC_01236 or CPMLCC_03002

3. Oxoglutarate dehydrogenase (lipoamide), EC 1.2.4.2
   2-Oxoglutarate + H+ + Lipoamide ⇌ CO2 + S Succinyldihydrolipoamide  (cytosol)
   Genes: CPMLCC_03006

Genes: CPMLCC_03006, CPMLCC_02656, CPMLCC_00992, CPMLCC_01236, CPMLCC_03002